Xenobiotics Biodegradation and Metabolism:Chlorocyclohexane and chlorobenzene degradation in an organism or community that the file does not name
Subsystem of iCY1106 (ModelSEED/ModelSEEDDatabase), a genome-scale metabolic model of an organism or community that the file does not name. It holds 4 reactions and 1 gene.

- nad+ + cis-Chlorobenzene dihydrodiol → NADH + H+ + Tetrachlorocatechol in the mitochondrion. Oxidoreductases (EC 1.3.1.-), encoded by MA-182-187.
- nicotinamide adenine dinucleotide phosphate + cis-Chlorobenzene dihydrodiol → NADPH + H+ + Tetrachlorocatechol in the mitochondrion. Oxidoreductases (EC 1.3.1.-), encoded by MA-182-187.
- nad+ + cis-2,3-Dihydrodiol 1,1,1-Trichloro-2,2-bis(4'-chlorophenyl)ethane → NADH + H+ + 2,3-Dihydroxy 1,1,1-Trichloro-2,2-bis(4'-chlorophenyl)ethane in the mitochondrion. Oxidoreductases (EC 1.3.1.-), encoded by MA-182-187.
- nicotinamide adenine dinucleotide phosphate + cis-2,3-Dihydrodiol 1,1,1-Trichloro-2,2-bis(4'-chlorophenyl)ethane → NADPH + H+ + 2,3-Dihydroxy 1,1,1-Trichloro-2,2-bis(4'-chlorophenyl)ethane in the mitochondrion. Oxidoreductases (EC 1.3.1.-), encoded by MA-182-187.